Fatty acid oxidation in Bacillus cereus VD118
Subsystem of AGORA2 Bacillus cereus VD118, a genome-scale metabolic model of Bacillus cereus VD118, version 2.01. It holds 14 reactions and 28 genes.

reaction | equation | compartment | EC | gene rule | PMID
ACACT2r: acetyl-CoA C-acyltransferase (butanoyl-CoA) (r) | Acetyl-CoA + Butanoyl-CoA <=> 3-Oxohexanoyl-CoA + CoA | cytosol | 2.3.1.16 | IIQ_RS27610 or (IIQ_RS15250 or IIQ_RS21205 or WP_016106545.1 or IIQ_RS18930 or IIQ_RS26090) or (IIQ_RS21205 or IIQ_RS26090 or WP_033714913.1 or IIQ_RS15250 or IIQ_RS18930 or WP_016105253.1 or WP_002199469.1 or WP_016105834.1) | -
ACACT3r: acetyl-CoA C-acyltransferase (hexanoyl-CoA) (r) | Acetyl-CoA + Hexanoyl-CoA (n-C6:0CoA) <=> 3-Oxooctanoyl-CoA + CoA | cytosol | 2.3.1.16 | IIQ_RS27610 or (IIQ_RS18930 or IIQ_RS26090 or WP_016106545.1 or IIQ_RS15250 or IIQ_RS21205) | -
ACACT4r: acetyl-CoA C-acyltransferase (octanoyl-CoA) (r) | Acetyl-CoA + Octanoyl-CoA (n-C8:0CoA) <=> 3-Oxodecanoyl-CoA + CoA | cytosol | 2.3.1.16 | IIQ_RS27610 or (WP_016106545.1 or IIQ_RS15250 or IIQ_RS21205 or IIQ_RS26090 or IIQ_RS18930) | -
ACACT5r: acetyl-CoA C-acyltransferase (decanoyl-CoA) (r) | Acetyl-CoA + Decanoyl-CoA (n-C10:0CoA) <=> 3-Oxododecanoyl-CoA + CoA | cytosol | 2.3.1.16 | IIQ_RS27610 or (IIQ_RS15250 or IIQ_RS21205 or WP_016106545.1 or IIQ_RS26090 or IIQ_RS18930) | -
ACACT6r: acetyl-CoA C-acyltransferase (dodecanoyl-CoA) (r) | Acetyl-CoA + Dodecanoyl-CoA (n-C12:0CoA) <=> 3-Oxotetradecanoyl-CoA + CoA | cytosol | 2.3.1.16 | IIQ_RS27610 or (WP_016106545.1 or IIQ_RS21205 or IIQ_RS15250 or IIQ_RS26090 or IIQ_RS18930) | -
ACACT7r: acetyl-CoA C-acyltransferase (tetradecanoyl-CoA) (r) | Acetyl-CoA + Tetradecanoyl-CoA (n-C14:0CoA) <=> 3-oxopalmitoyl-CoA(4-) + CoA | cytosol | 2.3.1.16 | IIQ_RS27610 or (IIQ_RS15250 or IIQ_RS21205 or WP_016106545.1 or IIQ_RS26090 or IIQ_RS18930) | -
ACAH: O-Acylcarnitine acylhydrolase | H2O + O-Acylcarnitine <=> R total + L-Carnitine + H+ | cytosol | - | WP_016105927.1 or IIQ_RS19565 | -
ACCOAC: Acetyl Coenzyme A Carboxylase | Acetyl-CoA + ATP + Bicarbonate => ADP + H+ + Malonyl-CoA + phosphate | cytosol | 6.4.1.2 | IIQ_RS07760 or IIQ_RS02205 or IIQ_RS01810 | -
MCOATA: Malonyl Coenzyme A-Acp Transacylase | acyl carrier protein + Malonyl-CoA <=> CoA + Malonyl-[acyl-carrier protein] | cytosol | 2.3.1.85 | IIQ_RS20335 or WP_016106005.1 | -
ACOATA: Acetyl Coenzyme A Acp Transacylase | acyl carrier protein + Acetyl-CoA <=> Acetyl-ACP + CoA | cytosol | 2.3.1.38 | (IIQ_RS10270 or IIQ_RS06920) and IIQ_RS06925 | -
HACLCOAOR: (3S)-3-Hydroxyacyl-CoA:NAD+ oxidoreductase | (S)-3-Hydroxyacyl-CoA + NAD+ <=> 3-Oxoacyl-CoA + H+ + NADH | cytosol | - | IIQ_RS26095 or IIQ_RS15260 | -
HACOAOR: (3R)-3-Hydroxyacyl-CoA:NADP+ oxidoreductase | NADP+ + (R)-3-Hydroxyacyl-CoA <=> 3-Oxoacyl-CoA + H+ + NADPH | cytosol | - | WP_000250406.1 or IIQ_RS07560 | -
HBCOAOR: (S)-3-Hydroxybutanoyl-CoA:NADP+ oxidoreductase | 3-Hydroxybutanoyl-CoA + NADP+ <=> Acetoacetyl-CoA + 2 H+ + NADPH | cytosol | - | IIQ_RS27605 or IIQ_RS15260 or WP_016106724.1 | -
PCOAAT: Palmitoyl-CoA:retinol O-acyltransferase | O2 + Palmitoyl-CoA (n-C16:0CoA) + All-trans-Retinol => Retinyl Palmitate + CoA + H2O | cytosol | - | WP_002113123.1 or IIQ_RS27800 | -